# Glycine, serine and threonine metabolism - Dehalobacter sp. DCA
KEGG pathway ded00260
Organism: Dehalobacter sp. DCA (Prokaryotes > Bacteria > Clostridia > Dehalobacter)
Genes are placed on KEGG's reference pathway by orthology. The organism may not use every step.
Class: Metabolism > Amino acid metabolism

Serine is derived from 3-phospho-D-glycerate, an intermediate of glycolysis, and glycine is derived from serine. Threonine is an essential amino acid, which animals cannot synthesize. In bacteria and plants, threonine is derived from aspartate.

Threonine biosynthesis, aspartate => homoserine => threonine (module M00018, complete in this genome)
Step 1: L-Aspartate => 4-Phospho-L-aspartate. ATP + L-Aspartate <=> ADP + 4-Phospho-L-aspartate (R00480, EC 2.7.2.4). Catalysed by aspartate kinase: DHBDCA_p2050.
Step 2: 4-Phospho-L-aspartate => L-Aspartate 4-semialdehyde. L-Aspartate 4-semialdehyde + Orthophosphate + NADP+ <=> 4-Phospho-L-aspartate + NADPH + H+ (R02291, EC 1.2.1.11). Catalysed by aspartate-semialdehyde dehydrogenase: DHBDCA_p2051.
Step 3: L-Aspartate 4-semialdehyde <=> L-Homoserine. L-Homoserine + NAD+ <=> L-Aspartate 4-semialdehyde + NADH + H+ (R01773, EC 1.1.1.3). Catalysed by homoserine dehydrogenase: DHBDCA_p909. Alternatively: L-Homoserine + NADP+ <=> L-Aspartate 4-semialdehyde + NADPH + H+ (R01775, EC 1.1.1.3). Catalysed by homoserine dehydrogenase: DHBDCA_p909.
Step 4: L-Homoserine => O-Phospho-L-homoserine. ATP + L-Homoserine <=> ADP + O-Phospho-L-homoserine (R01771, EC 2.7.1.39). Catalysed by homoserine kinase: DHBDCA_p910.
Step 5: O-Phospho-L-homoserine => L-Threonine. O-Phospho-L-homoserine + H2O <=> L-Threonine + Orthophosphate (R01466, EC 4.2.3.1). Catalysed by threonine synthase: DHBDCA_p372.

Serine biosynthesis, glycerate-3P => serine (module M00020, partly present)
Step 1: 3-Phospho-D-glycerate <=> 3-Phosphonooxypyruvate. 3-Phospho-D-glycerate + NAD+ <=> 3-Phosphonooxypyruvate + NADH + H+ (R01513, EC 1.1.1.95). Catalysed by D-3-phosphoglycerate dehydrogenase / 2-oxoglutarate reductase: DHBDCA_p2027, DHBDCA_p2107.
Step 2: 3-Phosphonooxypyruvate <=> O-Phospho-L-serine. O-Phospho-L-serine + 2-Oxoglutarate <=> 3-Phosphonooxypyruvate + L-Glutamate (R04173, EC 2.6.1.52). Catalysed by phosphoserine aminotransferase: DHBDCA_p2028.
Step 3: O-Phospho-L-serine => L-Serine. Reaction R00582. No gene is listed for this step.

Further reactions
Glycine <=> L-Serine. 5,10-Methylenetetrahydrofolate + Glycine + H2O <=> Tetrahydrofolate + L-Serine (R00945, EC 2.1.2.1). Catalysed by glycine hydroxymethyltransferase: DHBDCA_p2885.
L-Serine => Pyruvate. L-Serine <=> Pyruvate + Ammonia (R00220, EC 4.3.1.17). Catalysed by L-serine dehydratase: DHBDCA_p2159, DHBDCA_p2160.
Dihydrolipoylprotein => Lipoylprotein. Dihydrolipoylprotein + NAD+ <=> Lipoylprotein + NADH + H+ (R03815, EC 1.8.1.4). Catalysed by dihydrolipoyl dehydrogenase: DHBDCA_p152.
L-Serine => L-Tryptophan. L-Serine + Indoleglycerol phosphate <=> L-Tryptophan + D-Glyceraldehyde 3-phosphate + H2O (R02722, EC 4.2.1.20). Catalysed by tryptophan synthase alpha chain: DHBDCA_p526; tryptophan synthase beta chain: DHBDCA_p525; tryptophan synthase beta chain: DHBDCA_p717.
D-Glycerate <=> Hydroxypyruvate. D-Glycerate + NAD+ <=> Hydroxypyruvate + NADH + H+ (R01388, EC 1.1.1.29). Catalysed by glycerate dehydrogenase: DHBDCA_p959.
D-Glycerate => 2-Phospho-D-glycerate. D-Glycerate + ATP <=> 2-Phospho-D-glycerate + ADP (R08572, EC 2.7.1.165). Catalysed by glycerate 2-kinase: DHBDCA_p960.
2-Phospho-D-glycerate <=> 3-Phospho-D-glycerate (R01518, EC 5.4.2.12). Catalysed by 2,3-bisphosphoglycerate-independent phosphoglycerate mutase: DHBDCA_p2821; 2,3-bisphosphoglycerate-independent phosphoglycerate mutase: DHBDCA_p743.

Other genes on the map
DHBDCA_p155: Glycine cleavage H-protein [K02437]

Modules complete in this genome
Threonine biosynthesis, aspartate => homoserine => threonine (M00018)
